Cardiolipin Biosynthesis CL(18:1(9Z)/22:5(7Z,10Z,13Z,16Z,19Z)/14:0/16:1(9Z)) (SMP0293526, PW299152)

Organism: Mus musculus
Category: Metabolite Pathway / Metabolic
Propagated by homology from PW217769

Description
Cardiolipin (CL) is an important component of the inner mitochondrial membrane where it constitutes about 20% of the total lipid composition. It is essential for the optimal function of numerous enzymes that are involved in mitochondrial energy metabolism (Wikipedia). Cardiolipin biosynthesis occurs mainly in the mitochondria, but there also exists an alternative synthesis route for CDP-diacylglycerol that takes place in the endoplasmic reticulum. This second route may supplement this pathway. All membrane-localized enzymes are coloured dark green in the image. First, dihydroxyacetone phosphate (or glycerone phosphate) from glycolysis is used by the cytosolic enzyme glycerol-3-phosphate dehydrogenase [NAD(+)] to synthesize sn-glycerol 3-phosphate. Second, the mitochondrial outer membrane enzyme glycerol-3-phosphate acyltransferase esterifies an acyl-group to the sn-1 position of sn-glycerol 3-phosphate to form 1-acyl-sn-glycerol 3-phosphate (lysophosphatidic acid or LPA). Third, the enzyme 1-acyl-sn-glycerol-3-phosphate acyltransferase converts LPA into phosphatidic acid (PA or 1,2-diacyl-sn-glycerol 3-phosphate) by esterifying an acyl-group to the sn-2 position of the glycerol backbone. PA is then transferred to the inner mitochondrial membrane to continue cardiolipin synthesis. Fourth, magnesium-dependent phosphatidate cytidylyltransferase catalyzes the conversion of PA into CDP-diacylglycerol. Fifth, CDP-diacylglycerol--glycerol-3-phosphate 3-phosphatidyltransferase synthesizes phosphatidylglycerophosphate (PGP). Sixth, phosphatidylglycerophosphatase and protein-tyrosine phosphatase dephosphorylates PGP to form phosphatidylglycerol (PG). Last, cardiolipin synthase catalyzes the synthesis of cardiolipin by transferring a phosphatidyl group from a second CDP-diacylglycerol to PG. It requires a divalent metal cation cofactor.

Reactions among these elements
1. Dihydroxyacetone phosphate + NADH => Glycerol 3-phosphate + NAD; enzyme: Glycerol-3-phosphate dehydrogenase [NAD(+)], cytoplasmic (Gpd1)
2. Oleoyl-CoA + Glycerol 3-phosphate => Coenzyme A + LysoPA(18:1(9Z)/0:0); enzyme: Glycerol-3-phosphate acyltransferase (Gpam), glycerol-3-phosphate acyltransferase
3. LysoPA(18:1(9Z)/0:0) + Clupanodonoyl-CoA => PA(18:1(9Z)/22:5(7Z,10Z,13Z,16Z,19Z)) + Coenzyme A; enzyme: 1-Acyl-sn-glycerol-3-phosphate acyltransferase epsilon (Agpat5)
4. Cytidine triphosphate + PA(18:1(9Z)/22:5(7Z,10Z,13Z,16Z,19Z)) => Pyrophosphate + CDP-DG(18:1(9Z)/22:5(7Z,10Z,13Z,16Z,19Z)); enzyme: Phosphatidate cytidylyltransferase 2 (Cds2)
5. CDP-DG(18:1(9Z)/22:5(7Z,10Z,13Z,16Z,19Z)) + Glycerol 3-phosphate => PGP(18:1(9Z)/22:5(7Z,10Z,13Z,16Z,19Z)) + Cytidine monophosphate; enzyme: CDP-diacylglycerol--glycerol-3-phosphate 3-phosphatidyltransferase, mitochondrial (Pgs1)

Proteins
Glycerol-3-phosphate dehydrogenase [NAD(+)], cytoplasmic (Gpd1, P13707); Glycerol-3-phosphate dehydrogenase [NAD(+)], cytoplasmic (Gpd1, Q5DTS5); 1-Acyl-sn-glycerol-3-phosphate acyltransferase epsilon (Agpat5, Q9D1E8); 1-acyl-sn-glycerol-3-phosphate acyltransferase epsilon (Agpat5, Q8CGN6); Phosphatidate cytidylyltransferase 2 (Cds2, Q99L43); Phosphatidate cytidylyltransferase 2 (Cds2, Q6NSU1); CDP-diacylglycerol--glycerol-3-phosphate 3-phosphatidyltransferase, mitochondrial (Pgs1, Q8BHF7); CDP-diacylglycerol--glycerol-3-phosphate 3-phosphatidyltransferase, mitochondrial (Pgs1, Q8R4R7); Phosphatidylglycerophosphatase and protein-tyrosine phosphatase 1 (Ptpmt1, Q66GT5); Phosphatidylglycerophosphatase and protein-tyrosine phosphatase 1 (Ptpmt1, Q9D622); Glycerol-3-phosphate acyltransferase; Cardiolipin synthase

Genes in the diagram
Gpam, Crls1

Metabolites
CDP-DG(14:0/16:1(9Z)); CDP-DG(18:1(9Z)/22:5(7Z,10Z,13Z,16Z,19Z)); Clupanodonoyl-CoA; Coenzyme A; Cytidine monophosphate; Cytidine triphosphate; Dihydroxyacetone phosphate; Glycerol 3-phosphate; Hydrogen Ion; LysoPA(18:1(9Z)/0:0); NAD; NADH; Oleoyl-CoA; PA(18:1(9Z)/22:5(7Z,10Z,13Z,16Z,19Z)); PG(16:0/16:0); PGP(18:1(9Z)/22:5(7Z,10Z,13Z,16Z,19Z)); Phosphate; Pyrophosphate; Water

References
PMID 3027100, PMID 3755721, PMID 3015943, PMID 1721057, PMID 16682971, PMID 16141072